Phenylalanine metabolism in Listeria monocytogenes serotype 4b (strain CLIP80459)
Subsystem of Path2Models BMID000000141847, a genome-scale metabolic model of Listeria monocytogenes serotype 4b (strain CLIP80459). It holds 8 reactions and 10 genes.
The model assigns no subsystems; reactions are grouped by the KEGG pathway of their KEGG reaction, so a group may be only a fragment of its pathway. Arrows are two-way because the pipeline did not curate directions.

1. L-Phenylalanine:2-oxoglutarate aminotransferase (MNXR32168_i), EC 2.6.1.1, 2.6.1.24, 2.6.1.42, 2.6.1.5, 2.6.1.57, 2.6.1.58, 2.6.1.60, 2.6.1.7, 2.6.1.9
   2-oxoglutarate + L-phenylalanine <-> keto-phenylpyruvate + L-glutamate  (intracellular)
   Genes: Lm4b_01942 or Lm4b_01914 or MetaCyc_GJF9_2841_MONOMER

2. D-Phenylalanine:2-oxoglutarate aminotransferase (MNXR14849_i), EC 2.6.1.21
   2-oxoglutarate + D-phenylalanine zwitterion <-> keto-phenylpyruvate + D-glutamate  (intracellular)
   Genes: Lm4b_01630

3. L-phenylalanine:NAD+ oxidoreductase (deaminating) (MNXR7121_i), EC 1.4.1.20, 1.4.1.9
   H2O + NAD(+) + L-phenylalanine <-> H(+) + NADH(2-) + NH4(+) + keto-phenylpyruvate  (intracellular)
   Genes: Lm4b_01914 or Lm4b_01942

4. acetaldehyde:NAD+ oxidoreductase (CoA-acetylating) (MNXR353_i), EC 1.2.1.10
   H(+) + NADH(2-) + acetyl-CoA(4-) <-> CoA + acetaldehyde + NAD(+)  (intracellular)
   Genes: Lm4b_01645 or MetaCyc_GJF9_1772_MONOMER

5. Phenylethylalcohol:NAD+ oxidoreductase (MNXR15084_i), EC 1.1.1.1, 1.1.1.90
   H(+) + NADH(2-) + phenylacetaldehyde <-> 2-phenylethanol + NAD(+)  (intracellular)
   Genes: MetaCyc_GJF9_2430_MONOMER or MetaCyc_GJF9_4145_MONOMER

6. 2-phenylacetamide amidohydrolase (MNXR706_i), EC 3.5.1.4
   H(+) + H2O + 2-phenylacetamide <-> H(+) + NH4(+) + phenylacetate  (intracellular)
   Genes: Lm4b_00865 or Lm4b_02570

7. L-Phenylalanine:oxygen oxidoreductase (deaminating) (MNXR10200_i), EC 1.4.3.2
   H2O + dioxygen + L-phenylalanine <-> NH4(+) + keto-phenylpyruvate + hydrogen peroxide  (intracellular)
   Genes: Lm4b_01914 or Lm4b_01942

8. L-phenylalanine:pyruvate aminotransferase (MNXR8072_i), EC 2.6.1.58
   pyruvate + L-phenylalanine <-> keto-phenylpyruvate + L-alanine zwitterion  (intracellular)
   Genes: Lm4b_01914 or Lm4b_01942